Plant polysaccharide degradation in Clostridium sp M62 1
Subsystem of AGORA2 Clostridium sp M62 1, a genome-scale metabolic model of Clostridium sp M62 1, version 2.01. It holds 3 reactions and 1 gene.

reaction | equation | compartment | EC | gene rule | PMID
GALS3: a-galactosidase (melibiose) | H2O + Melibiose -> D-Galactose + D-glucose | cytosol | 3.2.1.22 | 411486.3.peg.524 | -
STYSGH: a-galactosidase (stachyose) | H2O + Stachyose <-> D-Galactose + Raffinose | cytosol | 3.2.1.22 | 411486.3.peg.524 | -
RAFGH: Raffinose galactohydrolase | H2O + Raffinose -> D-Galactose + Sucrose | cytosol | 3.2.1.22 | 411486.3.peg.524 | -